One subsystem of 2015_06_04_meoh_model (marichards/methanococcus), a genome-scale metabolic model of an organism or community that the file does not name: 10 reactions and 14 genes.
The model file names no subsystems; reactions are grouped by the subsystem or pathway that their identifiers have in BiGG, VMH, KEGG or MetaCyc, so a group may be only a fragment of its pathway.

reaction | equation | compartment | EC | gene rule | PMID
L-Citrulline:L-aspartate ligase (AMP-forming) | ATP + L-Aspartate + Citrulline <=> L-Argininosuccinate + PPi + AMP | cytosol | 6.3.4.5 | mmp0073 | -
N-(L-Argininosuccinate) arginie-lyase | L-Argininosuccinate <=> Fumarate + L-Arginine | cytosol | 4.3.2.1 | mmp0013 | -
L-Alanine:NAD+ oxidoreductase (deaminating) | H2O + L-Alanine + NAD <=> H + NADH + NH3 + Pyruvate | cytosol | 1.4.1.1 | mmp1513 | -
L-Alanine:glyoxylate aminotransferase | L-Alanine + Glyoxalate <=> Glycine + Pyruvate | cytosol | 2.6.1.44 | - | -
L-Aspartate:ammonia ligase (AMP-forming) | ATP + L-Aspartate + NH3 => PPi + AMP + L-Asparagine | cytosol | 6.3.1.1 | mmp0918 | -
L-Glutamate:ammonia ligase (ADP-forming) | ATP + NH3 + L-Glutamate => H + Phosphate + ADP + L-Glutamine | cytosol | 6.3.1.2 | mmp1206 | -
L-Glutamine:D-fructose-6-phosphate aminotransferase (hexose | D-fructose-6-phosphate + L-Glutamine <=> L-Glutamate + D-Glucosamine_phosphate | cytosol | 2.6.1.16 | mmp1680 | -
L-Aspartate:2-oxoglutarate aminotransferase | L-Aspartate + 2-Oxoglutarate <=> Oxaloacetate + L-Glutamate | cytosol | 2.6.1.1 | mmp1396 or mmp1216 or mmp1072 or mmp0391 or mmp1527 | -
L-Glutamate:NADP+ oxidoreductase (transaminating) | NADP + 2 L-Glutamate <=> H + NADPH + L-Glutamine + 2-Oxoglutarate | cytosol | 1.4.1.13 | mmp0082 and mmp0081 and mmp0080 | -
L-aspartate:L-glutamine amido-ligase (AMP-forming) | H2O + ATP + L-Aspartate + L-Glutamine => PPi + L-Glutamate + AMP + L-Asparagine | cytosol | 6.3.5.4 | mmp0918 | -

Genes: mmp0013, mmp1206, mmp1680, mmp1396, mmp1216, mmp1072, mmp0391, mmp1527, mmp0073, mmp0082, mmp0081, mmp0080, mmp1513, mmp0918

Subsystem: Alanine, aspartate and glutamate metabolism